Glycerophospholipid metabolism in Neisseria gonorrhoeae
Subsystem of 485.9947 (emmamglass/PATHGENN), a genome-scale metabolic model of Neisseria gonorrhoeae. It holds 18 reactions and 14 genes.
The model file names no subsystems; reactions are grouped by the subsystem or pathway that their identifiers have in BiGG, VMH, KEGG or MetaCyc, so a group may be only a fragment of its pathway.
The model names genes by KEGG entries, such as ngo:NGO2021. These are probably homologs, not this organism's own genes.

- NAD + Glycerol-3-phosphate ⇌ NADH + Glycerone-phosphate + H+ in the cytosol. 1.1.1.8-RXN (EC 1.1.1.94), encoded by ngo:NGO2021.
- NADP + Glycerol-3-phosphate ⇌ NADPH + H+ + Glycerone-phosphate in the cytosol. Glycerol-3-Phosphate Dehydrogenase (Nad(P)+)-(Nadp) (EC 1.1.1.94), encoded by ngo:NGO2021.
- ps_BS + H+ ⇌ Phosphatidylethanolamine + CO2 in the cytosol. Phsophatidyl-L-serine carboxy-lyase (EC 4.1.1.65), encoded by ngo:NGO1206 or lbl:LBL_1850 or lmay:DPV73_12325 or lbj:LBJ_1632.
- H2O + Phosphatidylethanolamine ⇌ L-2-Lysophosphatidylethanolamine + Carboxylic acid + H+ in the cytosol. Phosphatidylethanolamine 2-acylhydrolase (EC 3.1.1.4), encoded by ngk:NGK_1764.
- L-1-Lysophosphatidylethanolamine + H2O ⇌ Glycerophosphoethanolamine + Carboxylic acid + H+ in the cytosol. L-2-Lysophosphatidylethanolamine aldehydohydrolase (EC 3.1.1.5), encoded by aym:YM304_37040.
- L-2-Lysophosphatidylethanolamine + H2O ⇌ Carboxylic acid + H+ + Glycerophosphoethanolamine in the cytosol. 1-Acyl-sn-glycero-3-phosphoethanolamine aldehydohydrolase (EC 3.1.1.5), encoded by aym:YM304_37040.
- 2-Lysolecithin + H2O ⇌ Carboxylic acid + H+ + Glycerophosphocholine in the cytosol. 2-Lysophosphatidylcholine Acylhydrolase (EC 3.1.1.5), encoded by aym:YM304_37040.
- H2O + ps_BS ⇌ 2-Acyl-sn-glycero-3-phosphoserine + Carboxylic acid + H+ in the cytosol. Phosphatidylserine 1-acylhydrolase (EC 3.1.1.32), encoded by ngk:NGK_1764.
- H2O + Phosphatidylethanolamine ⇌ Carboxylic acid + H+ + L-1-Lysophosphatidylethanolamine in the cytosol. Phosphatidylethanolamine 1-acylhydrolase (EC 3.1.1.32), encoded by ngk:NGK_1764.
- 3-Lysolecithin + H2O ⇌ Glycerophosphocholine + Fatty acid + H+ in the cytosol. 2-Acyl-sn-glycero-3-phosphocholine acylhydrolase (EC 3.1.1.5), encoded by aym:YM304_37040.
- Lecithin + H2O ⇌ H+ + 2-Lysolecithin + Fatty acid in the cytosol. Phosphatidylcholine 2-acylhydrolase (EC 3.1.1.4), encoded by ngk:NGK_1764.
- H2O + Lecithin ⇌ H+ + 3-Lysolecithin + Fatty acid in the cytosol. Phosphatidylcholine 1-acylhydrolase (EC 3.1.1.32), encoded by ngk:NGK_1764.
- CTP + 1,2-diacyl-sn-glycerol 3-phosphate ⇌ PPi + CDP-diacylglycerol in the cytosol. CTP:phosphatidate cytidyltransferase (EC 2.7.7.41), encoded by ngo:NGO1798.
- CDP-diacylglycerol + Phosphatidylglycerol ⇌ Cardiolipin + CMP + H+ in the cytosol. Cdp-Diacylglycerol:Phosphatidylglycerol 3-Phosphatidyltransferase (EC 2.7.8.-), encoded by ngk:NGK_0260.
- 2 Phosphatidylglycerol ⇌ Glycerol + Cardiolipin in the cytosol. cardiolipin synthase (EC 2.7.8.-), encoded by xph:XppCFBP6546_13635 or poa:CW731_04880.
- DGHS + 3 S-Adenosyl-L-methionine ⇌ DGTS + 3 S-Adenosyl-homocysteine + 3 H+ in the cytosol. S-adenosylmethionine:diacylglycerylhomoserine N-methyltransferase (diacylglyceryl-N,N,N-trimethylhomoserine-forming), encoded by aak:AA2016_2790.
- Phosphatidylglycerophosphate + H2O ⇌ Phosphate + Phosphatidylglycerol in the cytosol. Phosphatidylglycerophosphate phosphohydrolase (EC 3.1.3.27), encoded by ngk:NGK_1872.
- Aminoethanol → NH3 + Acetaldehyde in the cytosol. Ethanolamine Ammonia-Lyase (Acetaldehyde-Forming) (EC 4.3.1.7), encoded by tjr:TherJR_0036.

Genes: ngo:NGO2021, ngk:NGK_0260, ngo:NGO1206, lbl:LBL_1850, lmay:DPV73_12325, lbj:LBJ_1632, aym:YM304_37040, ngo:NGO1798, xph:XppCFBP6546_13635, poa:CW731_04880, aak:AA2016_2790, ngk:NGK_1764, ngk:NGK_1872, tjr:TherJR_0036